PEP-dependent transporter in an organism or community that the file does not name
Subsystem of GCF_964248465.1 (pascalaldo/bigg_models_data), a genome-scale metabolic model of an organism or community that the file does not name. It holds 6 reactions and 26 genes.
The model file names no subsystems; reactions are grouped by the subsystem or pathway that their identifiers have in BiGG, VMH, KEGG or MetaCyc, so a group may be only a fragment of its pathway.

- Cellobiose [extracellular space] + 2 H+ [cytosol] + Phosphoenolpyruvate [cytosol] → Cellobiose 6 phosphate C12H21O14P [cytosol] + Pyruvate [cytosol]. CELLBpts_2, encoded by CLOINNGCF_964248465_03115 or CLOINNGCF_964248465_04625 or (CLOINNGCF_964248465_03010 and CLOINNGCF_964248465_03050 and CLOINNGCF_964248465_14445) or (CLOINNGCF_964248465_03115 and CLOINNGCF_964248465_05545 and CLOINNGCF_964248465_08140) or (CLOINNGCF_964248465_17005 and CLOINNGCF_964248465_17010 and CLOINNGCF_964248465_17015).
- Diacetylchitobiose [extracellular space] + Phosphoenolpyruvate [cytosol] → Diacetylchitobiose-6-phosphate [cytosol] + Pyruvate [cytosol]. DACHpts, encoded by CLOINNGCF_964248465_17800 and CLOINNGCF_964248465_17805 and CLOINNGCF_964248465_17810.
- L-fuculose [extracellular space] + Phosphoenolpyruvate [cytosol] → L-Fuculose 1-phosphate [cytosol] + Pyruvate [cytosol]. FUCpts, no gene assigned.
- Alpha D-glucose [extracellular space] + Phosphoenolpyruvate [cytosol] → Alpha-D-glucose 6 phosphate [cytosol] + Pyruvate [cytosol]. GLCADpts, encoded by CLOINNGCF_964248465_02470 or CLOINNGCF_964248465_02485 or CLOINNGCF_964248465_02750 or CLOINNGCF_964248465_04865 or (CLOINNGCF_964248465_02485 and CLOINNGCF_964248465_04855).
- Phosphoenolpyruvate [cytosol] + D-Sorbitol [extracellular space] → Pyruvate [cytosol] + D-Sorbitol 6-phosphate [cytosol]. D-sorbitol transport via PEP:Pyr PTS, encoded by (CLOINNGCF_964248465_06085 and CLOINNGCF_964248465_16505) or (CLOINNGCF_964248465_10870 and CLOINNGCF_964248465_12870 and CLOINNGCF_964248465_12875) or (CLOINNGCF_964248465_10840 and CLOINNGCF_964248465_12865 and CLOINNGCF_964248465_12870 and CLOINNGCF_964248465_12875).
- Phosphoenolpyruvate [cytosol] + Tagatose [extracellular space] → Pyruvate [cytosol] + D-Tagatose 6-phosphate [cytosol]. TGTpts, encoded by CLOINNGCF_964248465_06755.